Clostridium beijerinckii NCIMB 8052 (jmcamza/biotech-strains-gems): Membrane Metabolism
Organism: Clostridium beijerinckii NCIMB 8052
3 reactions and 2 genes.
The model file names no subsystems; reactions are grouped by the subsystem or pathway that their identifiers have in BiGG, VMH, KEGG or MetaCyc, so a group may be only a fragment of its pathway.

- ATP + CoA + Phthiocerol precursor => AMP + Diphosphate + Phthiocerol precursor bound coenzyme A in the cytosol. FACOALPREPH, encoded by KDJ94_RS03800 [WP_011968033_1].
- Acyl carrier protein + Phthiocerol precursor bound coenzyme A <=> CoA + Phthiocerol precursor bound ACP in the cytosol. PREPTTA, no gene assigned.
- H2O + Phthiocerol precursor bound ACP => Acyl carrier protein + H+ + Phthiocerol precursor in the cytosol. PREPHACPH, encoded by KDJ94_RS01405 [WP_011967600_1].